Aminosugar metabolism in Staphylococcus aureus subsp aureus 58 424
Subsystem of AGORA2 Staphylococcus aureus subsp aureus 58 424, a genome-scale metabolic model of Staphylococcus aureus subsp aureus 58 424, version 2.01. It holds 13 reactions and 16 genes.

reaction | equation | compartment | EC | gene rule | PMID
ACNML: N-Acetylneuraminate lyase | N-acetylneuraminate -> N-acetyl-D-mannosamine + Pyruvate | cytosol | 4.1.3.3 | SCAG_RS09820 | -
AMANK: N-Acetyl-D-Mannosamine Kinase | N-acetyl-D-mannosamine + ATP -> N-acetyl-D-mannosamine 6-phosphate(2-) + ADP + H+ | cytosol | 2.7.1.60 | SCAG_RS09825 | -
AMANAPEr: N-acetylmannosamine 6-phosphate epimerase | N-acetyl-D-mannosamine 6-phosphate(2-) <-> N-acetyl-D-glucosamine 6-phosphate(2-) | cytosol | 5.1.3.9 | SCAG_RS09835 | -
AGDC: N-Acetylglucosamine-6-Phosphate Deacetylase | N-acetyl-D-glucosamine 6-phosphate(2-) + H2O -> Acetate + D-Glucosamine 6-phosphate | cytosol | 3.5.1.25 | SCAG_RS11590 | -
G6PDA: Glucosamine-6-Phosphate Deaminase | D-Glucosamine 6-phosphate + H2O -> D-Fructose 6-phosphate + Ammonium | cytosol | 3.5.99.6 | SCAG_RS10935 | -
GF6PTA: Glutamine-Fructose-6-Phosphate Transaminase | D-Fructose 6-phosphate + L-glutamine -> D-Glucosamine 6-phosphate + L-glutamate | cytosol | 2.6.1.16 | 585144.3.2724.peg | -
UAG2EMA: UDP-N-acetyl-D-glucosamine 2-epimerase (Hydrolysis) | H2O + UDP-N-acetyl-alpha-D-glucosamine(2-) <-> N-acetyl-D-mannosamine + H+ + UDP | cytosol | 3.2.1.183, 5.1.3.14, 5.1.3.7 | SCAG_RS09060 or SCAG_RS09105 or SCAG_RS18480 | -
UAGDP: UDP-N-Acetylglucosamine Diphosphorylase | N-Acetyl-D-glucosamine 1-phosphate + H+ + UTP -> Diphosphate + UDP-N-acetyl-alpha-D-glucosamine(2-) | cytosol | 2.7.7.23 | 585144.3.1017_5_4.peg | -
UAG2E: UDP-N-acetylglucosamine 2-epimerase | UDP-N-acetyl-alpha-D-glucosamine(2-) <-> UDP-N-acetyl-D-mannosamine | cytosol | 5.1.3.14 | SCAG_RS09060 or SCAG_RS09105 or SCAG_RS18480 | -
UACMAMAT: beta-1,4-N-acetylmannosaminyltransferase | UDP-N-acetyl-D-mannosamine + Undecaprenyl diphospho N-acetyl-glucosamine <-> N-Acetyl-beta-D-mannosaminyl-1,4-N-acetyl-D- glucosaminyldiphosphoundecaprenol + H+ + UDP | cytosol | 2.4.1.187 | SCAG_RS11265 | -
UACMAMO: UDP-N-acetyl-D-mannosamine oxidoreductase | H2O + 2 NAD+ + UDP-N-acetyl-D-mannosamine -> 3 H+ + 2 NADH + UDP-N-acetyl-D-mannosaminouronate | cytosol | 1.1.1.336 | SCAG_RS09100 | -
UAG4E: UDP-N-Acetylglucosamine 4-Epimerase | UDP-N-acetyl-alpha-D-glucosamine(2-) <-> UDP-N-acetyl-D-galactosamine(2-) | cytosol | 5.1.3.7 | SCAG_RS09095 or SCAG_RS08920 | -
UAGCVT_r: UDP-N-acetylglucosamine 1-carboxyvinyltransferase (EC 2.5.1.7) | Phosphoenolpyruvate + UDP-N-acetyl-alpha-D-glucosamine(2-) <-> phosphate + UDP-N-acetyl-3-O-(1-carboxyvinyl)-D-glucosamine | cytosol | 2.5.1.7 | SCAG_RS18425 or SCAG_RS18545 | -

Genes: SCAG_RS09820, SCAG_RS11590, SCAG_RS09835, SCAG_RS09825, SCAG_RS10935, 585144.3.2724.peg, SCAG_RS11265, SCAG_RS09100, SCAG_RS09060, SCAG_RS09105, SCAG_RS18480, SCAG_RS09095, SCAG_RS08920, SCAG_RS18425, SCAG_RS18545, 585144.3.1017_5_4.peg